Path2Models BMID000000140923: Biosynthesis of siderophore group nonribosomal peptides
Organism: Mycobacterium tuberculosis (strain ATCC 25177 / H37Ra)
2 reactions and 3 genes.
The model assigns no subsystems; reactions are grouped by the KEGG pathway of their KEGG reaction, so a group may be only a fragment of its pathway. Arrows are two-way because the pipeline did not curate directions.

reaction | equation | compartment | EC | gene rule | PMID
MNXR3070_i: chorismate hydroxymutase | chorismate(2-) <-> isochorismate(2-) | intracellular | 5.4.4.2, 5.4.99.6 | MRA_3254 or MRA_2409 or MetaCyc_GJ8N_3362_MONOMER | -
MNXR9228_i: isochorismate pyruvate-lyase (salicylate-forming) | pyruvate + salicylate <-> isochorismate(2-) | intracellular | 4.2.99.21 | MRA_2409 | -

Genes: MRA_3254, MRA_2409, MetaCyc_GJ8N_3362_MONOMER